One subsystem of Lactobacillus plantarum strain Lp90 (Tjmoutinho/Lactobacillus), a genome-scale metabolic model of Lactiplantibacillus plantarum: 8 reactions and 9 genes.
The model file names no subsystems; reactions are grouped by the subsystem or pathway that their identifiers have in BiGG, VMH, KEGG or MetaCyc, so a group may be only a fragment of its pathway.

1. Nicotinamide amidohydrolase, EC 3.5.1.19, 3.5.1.4
   H2O + Nicotinamide → NH3 + Niacin  (cytosol)
   Genes: 1590_._142_._peg_._2375

2. Nicotinate D-ribonucleotide:diphosphate phosphoribosyltransferase, EC 2.4.2.11
   PPi + Nicotinate ribonucleotide ⇌ PRPP + Niacin  (cytosol)
   Genes: 1590_._142_._peg_._2504 or 1590_._142_._peg_._510

3. Nicotinate-nucleotide:pyrophosphate phosphoribosyltransferase (carboxylating), EC 2.4.2.19
   H+ + PRPP + Quinolinate → CO2 + PPi + Nicotinate ribonucleotide  (cytosol)
   Genes: 1590_._142_._peg_._1045

4. ATP:nicotinamide-nucleotide adenylyltransferase, EC 2.7.7.1, 2.7.7.18
   ATP + Nicotinate ribonucleotide ⇌ PPi + Deamido-NAD  (cytosol)
   Genes: 1590_._142_._peg_._1383 or 1590_._142_._peg_._1383

5. deamido-NAD+:ammonia ligase (AMP-forming), EC 6.3.1.5, 6.3.5.1
   ATP + NH3 + Deamido-NAD → NAD + PPi + AMP + 2 H+  (cytosol)
   Genes: 1590_._142_._peg_._511

6. ATP:N-ribosylnicotinamide 5'-phosphotransferase, EC 2.7.1.22
   ATP + N-Ribosylnicotinamide ⇌ ADP + H+ + Nicotinamide ribonucleotide  (cytosol)
   Genes: 1590_._142_._peg_._1856 or 1590_._142_._peg_._706

7. ATP:nicotinamide-nucleotide adenylyltransferase, EC 2.7.7.1, 2.7.7.18
   ATP + Nicotinamide ribonucleotide ⇌ NAD + PPi  (cytosol)
   Genes: 1590_._142_._peg_._1383

8. ATP:NAD+ 2'-phosphotransferase, EC 2.7.1.23
   ATP + NAD ⇌ NADP + ADP + H+  (cytosol)
   Genes: 1590_._142_._peg_._2027

Genes: 1590_._142_._peg_._1045, 1590_._142_._peg_._2375, 1590_._142_._peg_._1383, 1590_._142_._peg_._2504, 1590_._142_._peg_._510, 1590_._142_._peg_._1856, 1590_._142_._peg_._706, 1590_._142_._peg_._2027, 1590_._142_._peg_._511

Subsystem: Nicotinate and nicotinamide metabolism